# Cardiolipin Biosynthesis CL(i-12:0/a-13:0/a-21:0/a-15:0)[rac] (SMP0408269)

Organism: Mus musculus
Category: Metabolite Pathway / Metabolic

## Description
Cardiolipin (CL) is an important component of the inner mitochondrial membrane where it constitutes about 20% of the total lipid composition. It is essential for the optimal function of numerous enzymes that are involved in mitochondrial energy metabolism (Wikipedia). Cardiolipin biosynthesis occurs mainly in the mitochondria, but there also exists an alternative synthesis route for CDP-diacylglycerol that takes place in the endoplasmic reticulum. This second route may supplement this pathway. All membrane-localized enzymes are coloured dark green in the image. First, dihydroxyacetone phosphate (or glycerone phosphate) from glycolysis is used by the cytosolic enzyme glycerol-3-phosphate dehydrogenase [NAD(+)] to synthesize sn-glycerol 3-phosphate. Second, the mitochondrial outer membrane enzyme glycerol-3-phosphate acyltransferase esterifies an acyl-group to the sn-1 position of sn-glycerol 3-phosphate to form 1-acyl-sn-glycerol 3-phosphate (lysophosphatidic acid or LPA). Third, the enzyme 1-acyl-sn-glycerol-3-phosphate acyltransferase converts LPA into phosphatidic acid (PA or 1,2-diacyl-sn-glycerol 3-phosphate) by esterifying an acyl-group to the sn-2 position of the glycerol backbone. PA is then transferred to the inner mitochondrial membrane to continue cardiolipin synthesis. Fourth, magnesium-dependent phosphatidate cytidylyltransferase catalyzes the conversion of PA into CDP-diacylglycerol. Fifth, CDP-diacylglycerol--glycerol-3-phosphate 3-phosphatidyltransferase synthesizes phosphatidylglycerophosphate (PGP). Sixth, phosphatidylglycerophosphatase and protein-tyrosine phosphatase dephosphorylates PGP to form phosphatidylglycerol (PG). Last, cardiolipin synthase catalyzes the synthesis of cardiolipin by transferring a phosphatidyl group from a second CDP-diacylglycerol to PG. It requires a divalent metal cation cofactor.

## Proteins
Glycerol-3-phosphate dehydrogenase [NAD(+)], cytoplasmic (Gpd1, P13707); Glycerol-3-phosphate dehydrogenase [NAD(+)], cytoplasmic (Gpd1, Q5DTS5); 1-Acyl-sn-glycerol-3-phosphate acyltransferase epsilon (Agpat5, Q9D1E8); 1-acyl-sn-glycerol-3-phosphate acyltransferase epsilon (Agpat5, Q8CGN6); Phosphatidate cytidylyltransferase 2 (Cds2, Q99L43); Phosphatidate cytidylyltransferase 2 (Cds2, Q6NSU1); CDP-diacylglycerol--glycerol-3-phosphate 3-phosphatidyltransferase, mitochondrial (Pgs1, Q8BHF7); CDP-diacylglycerol--glycerol-3-phosphate 3-phosphatidyltransferase, mitochondrial (Pgs1, Q8R4R7); Phosphatidylglycerophosphatase and protein-tyrosine phosphatase 1 (Ptpmt1, Q66GT5); Phosphatidylglycerophosphatase and protein-tyrosine phosphatase 1 (Ptpmt1, Q9D622); Glycerol-3-phosphate acyltransferase; Cardiolipin synthase

## Genes in the diagram
Gpam, Crls1

## Metabolites
Anteisotridecanoyl-CoA; CDP-DG(a-21:0/a-15:0); CDP-DG(i-12:0/a-13:0); Coenzyme A; Cytidine monophosphate; Cytidine triphosphate; Dihydroxyacetone phosphate; Glycerol 3-phosphate; Hydrogen Ion; Isododecanoyl-CoA; LysoPA(i-12:0/0:0); NAD; NADH; PA(i-12:0/a-13:0); PG(16:0/16:0); PGP(i-12:0/a-13:0); Phosphate; Pyrophosphate; Water

## Reactions among these elements
1. Dihydroxyacetone phosphate + NADH => Glycerol 3-phosphate + NAD; enzyme: Glycerol-3-phosphate dehydrogenase [NAD(+)], cytoplasmic (Gpd1)
2. Isododecanoyl-CoA + Glycerol 3-phosphate => Coenzyme A + LysoPA(i-12:0/0:0); enzyme: Glycerol-3-phosphate acyltransferase
3. LysoPA(i-12:0/0:0) + Anteisotridecanoyl-CoA => PA(i-12:0/a-13:0) + Coenzyme A; enzyme: 1-Acyl-sn-glycerol-3-phosphate acyltransferase epsilon
4. Cytidine triphosphate + PA(i-12:0/a-13:0) => Pyrophosphate + CDP-DG(i-12:0/a-13:0); enzyme: Phosphatidate cytidylyltransferase 2
5. CDP-DG(i-12:0/a-13:0) + Glycerol 3-phosphate => PGP(i-12:0/a-13:0) + Cytidine monophosphate; enzyme: CDP-diacylglycerol--glycerol-3-phosphate 3-phosphatidyltransferase, mitochondrial

## References
PMID 3027100, PMID 3755721, PMID 3015943, PMID 1721057, PMID 16682971, PMID 16141072